Alanine and aspartate metabolism in Escherichia coli FDA504
Subsystem of AGORA2 Escherichia coli FDA504, a genome-scale metabolic model of Escherichia coli FDA504, version 2.01. It holds 14 reactions and 19 genes.

reaction | equation | compartment | EC | gene rule | PMID
Alanine Racemase | L-alanine <-> D-alanine | cytosol | 5.1.1.1 | 1005470.3.1790.peg or 1005470.3.5111.peg | -
D-alanine--D-alanine ligase (EC 6.3.2.4) | 2 D-alanine + ATP -> ADP + D-Alanyl-D-alanine + H+ + phosphate | cytosol | 6.3.2.4 | - | -
D-Amino acid dehydrogenase | D-alanine + FAD + H2O -> FADH2 + Ammonium + Pyruvate | cytosol | 1.4.99.1 | WP_001266908.1 or BC21_RS16040 | -
N-Acetyl-L-Aspartate Amidohydrolase | N-acetyl-L-aspartate(2-) + H2O -> Acetate + L-aspartate | cytosol | 3.5.1.15 | BC21_RS12725 | -
Argininosuccinate Synthase | L-aspartate + ATP + L-citrulline -> AMP + N(omega)-(L-Arginino)succinate + H+ + Diphosphate | cytosol | 6.3.4.5 | 1005470.3.4143_23.peg | -
Argininosuccinate Lyase | N(omega)-(L-Arginino)succinate <-> L-arginine + Fumarate | cytosol | 4.3.2.1 | 1005470.3.1697_25.peg or 1005470.3.5019_26.peg | -
Asparagine Synthase (Glutamine-Hydrolysing) | L-aspartate + ATP + L-glutamine + H2O -> AMP + L-asparagine + L-glutamate + H+ + Diphosphate | cytosol | 6.3.5.4 | 1005470.3.950_11.peg | -
L Aspartate ammonia ligase ADP forming | L-aspartate + ATP + Ammonium <-> ADP + L-asparagine + H+ + phosphate | cytosol | - | BC21_RS06325 | -
L-Asparagine:hydroxylamine gamma-aspartyltransferase | L-asparagine + H+ + Hydroxylamine <-> L-Aspartylhydroxamate + Ammonium | cytosol | - | WP_000785835.1 | -
L-Asparagine Amidohydrolase / Cyanoamino Acid Metabolism / Nitrogen Metabolism Ec:3.5.1.1 Ec:3.5.1.38 | L-asparagine + H2O -> L-aspartate + Ammonium | cytosol | 3.5.1.38 | 1005470.3.2496_16.peg or 1005470.3.3918_15.peg | -
asparagine synthetase | L-aspartate + ATP + Ammonium -> AMP + L-asparagine + H+ + Diphosphate | cytosol | 6.3.1.1 | 1005470.3.4796.peg | -
L-aspartase | L-aspartate -> Fumarate + Ammonium | cytosol | 4.3.1.1 | BC21_RS00595 or WP_000069437.1 | -
Aspartate Transaminase | 2-Oxoglutarate + L-aspartate <-> L-glutamate + Oxaloacetate | cytosol | 2.6.1.1 | 1005470.3.1269.peg | -
threo-3-hydroxy-L-aspartate ammonia-lyase | threo-3-Hydroxy-L-aspartate <-> Ammonium + Oxaloacetate | cytosol | - | BC21_RS19715 or WP_000695038.1 | -